2-methyladeninyl adenosylcobamide biosynthesis from adenosylcobinamide-GDP in an organism or community that the file does not name
Subsystem of output_pathwaytools_UTI89 (PaulineGHG/aucomana), a genome-scale metabolic model of an organism or community that the file does not name. It holds 3 reactions and 5 genes.

- β-nicotinate D-ribonucleotide + 2-methyladenine -> nicotinate + 2-methyladenine ribotide phosphate + H+ in the cytosol. CobT, subunit of dimethylbenzimidazole phosphoribosyltransferase, encoded by (UTI89_C1249) or (UTI89_C2229) or (UTI89_C1248).
- adenosylcobinamide-GDP + 2-methyladenine ribotide phosphate -> Coα-[α-(2-methyladenin-9-yl)]-Coβ-adenosylcobamide 5'-phosphate + GMP + H+ in the cytosol. cobalamin 5'-phosphate synthase / cobalamin synthase, encoded by UTI89_C2230.
- Coα-[α-(2-methyladenin-9-yl)]-Coβ-adenosylcobamide 5'-phosphate + H2O -> Coα-[α-(2-methyladenin-7-yl)]-Coβ-adenosylcobamide + phosphate in the cytosol. alpha-ribazole-5'-phosphate phosphatase, encoded by UTI89_C0641.